One subsystem of AGORA2 Bacillus cereus VD014, a genome-scale metabolic model of Bacillus cereus VD014, version 2.01: 20 reactions and 15 genes.

- L-alanine + proton + Pimeloyl-CoA ⇌ 8-Amino-7-oxononanoate + Carbon dioxide + Coenzyme A in the cytosol. 8-amino-7-oxononanoate synthase (EC 2.3.1.47), no gene assigned. MetaNetX MNXR733.
- 8-Amino-7-oxononanoate + S-Adenosyl-L-methionine ⇌ S-Adenosyl-4-methylthio-2-oxobutanoate + 7,8-Diaminononanoate in the cytosol. adenosylmethionine-8-amino-7-oxononanoate transaminase (EC 2.6.1.62), encoded by 1053223.3.1427.peg or 1053223.3.3893.peg or 1053223.3.828.peg. MetaNetX MNXR700.
- ATP + Carbon dioxide + 7,8-Diaminononanoate → ADP + Dethiobiotin + 3 proton + hydrogenphosphate in the cytosol. dethiobiotin synthase (EC 6.3.3.3), encoded by 1053223.3.3892.peg. MetaNetX MNXR1455.
- S-Adenosyl-L-methionine + Dethiobiotin + Sulfur → Biotin + 5-Deoxyadenosine + proton + L-methionine in the cytosol. Biotin synthase (EC 2.8.1.6), encoded by 1053223.3.3888.peg. MetaNetX MNXR81823.
- Biotin amide + Water ⇌ Biotin + Ammonium in the cytosol. Biotin-amide amidohydrolase, encoded by IIA_RS10575 or WP_000436690.1 or IIA_RS01870 or WP_001067765.1.
- ATP + Biotin + proton → Biotinyl-5-AMP + Diphosphate in the cytosol. Biotin-[Acetyl Coenzyme A-Carboxylase] Ligase (EC 6.2.1.11, 6.3.4.10, 6.3.4.11, 6.3.4.15, 6.3.4.9), encoded by WP_000486751.1. Rhea 31118; KEGG R01074; MetaNetX MNXR96208.
- Biotinyl-5-AMP + Diphosphate → ATP + Biotin + proton in the cytosol. biotin-[acetyl-CoA-carboxylase] ligase, irreversible (EC 6.2.1.11, 6.3.4.9, 6.3.4.10, 6.3.4.11, 6.3.4.15), encoded by WP_000486751.1. MetaNetX MNXR934.
- Apocarboxylase (Lys residue) + Biotinyl-5-AMP → AMP + Holocarboxylase (biotin covalent bound to Lys residue of apoC) + proton in the cytosol. Holocarboxylase Synthestase (Biotin Protein Ligase), encoded by WP_000486751.1. MetaNetX MNXR96332.
- Holocarboxylase (biotin covalent bound to Lys residue of apoC) + ATP + Bicarbonate → ADP + Carboxybiotin-carboxyl-carrier protein + proton + hydrogenphosphate in the cytosol. biotin-carboxyl-carrier-protein:carbon-dioxide ligase (ADP-forming), encoded by (IIA_RS19860 and IIA_RS07070 and unknown gene and IIA_RS19855) or WP_000196787.1.
- Biocytin + Water → Biotin + L-lysine in the cytosol. Biotinidase (Biotin) (EC 3.5.1.12), encoded by WP_000436690.1 or IIA_RS01870 or WP_001067765.1 or IIA_RS10575. MetaNetX MNXR96331.
- S-Adenosyl-L-methionine + Malonyl-CoA → S-Adenosyl-L-homocysteine + Malonyl-CoA methyl ester in the cytosol. Malonyl-CoA methyltransferase BioC (EC 2.1.1.197), no gene assigned.
- proton + Malonyl-[acyl-carrier protein] + Malonyl-CoA methyl ester → 3-ketoglutaryl-ACP methyl ester + Carbon dioxide + Coenzyme A in the cytosol. Malonyl-CoA condensation catalyzed by FabH, no gene assigned.
- 3-ketoglutaryl-ACP methyl ester + proton + Nicotinamide adenine dinucleotide phosphate - reduced → 3-hydroxyglutaryl-ACP methyl ester + Nicotinamide adenine dinucleotide phosphate in the cytosol. 3-ketoacyl-ACP-reductase (FabG), no gene assigned.
- 3-hydroxyglutaryl-ACP methyl ester → Enoylglutaryl-ACP methyl ester + Water in the cytosol. 3-hydroxyacyl-ACP-dehydratase (FabZ), no gene assigned.
- Enoylglutaryl-ACP methyl ester + proton + Nicotinamide adenine dinucleotide phosphate - reduced → Glutaryl-ACP methyl ester + Nicotinamide adenine dinucleotide phosphate in the cytosol. Enoyl-ACP-reductase (FabI), no gene assigned.
- Glutaryl-ACP methyl ester + proton + Malonyl-[acyl-carrier protein] → 3-ketopimeloyl-ACP methyl ester + acyl carrier protein + Carbon dioxide in the cytosol. Glutaryl-ACP condensation catalyzed by FabB or FabF, no gene assigned.
- 3-ketopimeloyl-ACP methyl ester + proton + Nicotinamide adenine dinucleotide phosphate - reduced → 3-hydroxypimeloyl-ACP methyl ester + Nicotinamide adenine dinucleotide phosphate in the cytosol. 3-ketoacyl-ACP-reductase (FabG), no gene assigned.
- 3-hydroxypimeloyl-ACP methyl ester → Enoylpimeloyl-ACP methyl ester + Water in the cytosol. 3-hydroxyacyl-ACP-dehydratase (FabZ), no gene assigned.
- Enoylpimeloyl-ACP methyl ester + proton + Nicotinamide adenine dinucleotide phosphate - reduced → Nicotinamide adenine dinucleotide phosphate + Pimeloyl-ACP methyl ester in the cytosol. Enoyl-ACP-reductase (FabI), no gene assigned.
- Water + Pimeloyl-ACP methyl ester → proton + methanol + Pimeloyl-ACP in the cytosol. Cleavage of ester from pimeloyl-ACP methyl ester (BioH) (EC 3.1.1.85), encoded by 1053223.3.3890_4.peg.

Genes: 1053223.3.1427.peg, 1053223.3.3893.peg, 1053223.3.828.peg, IIA_RS10575, WP_000436690.1, IIA_RS01870, WP_001067765.1, WP_000486751.1, IIA_RS19860, IIA_RS07070, IIA_RS19855, WP_000196787.1, 1053223.3.3888.peg, 1053223.3.3892.peg, 1053223.3.3890_4.peg

Subsystem: Biotin metabolism